Cardiolipin Biosynthesis CL(22:5(4Z,7Z,10Z,13Z,16Z)/18:2(9Z,12Z)/14:0/20:4(5Z,8Z,11Z,14Z)) (SMP0325263)

Organism: Mus musculus
Category: Metabolite Pathway / Metabolic

Description:
Cardiolipin (CL) is an important component of the inner mitochondrial membrane where it constitutes about 20% of the total lipid composition. It is essential for the optimal function of numerous enzymes that are involved in mitochondrial energy metabolism (Wikipedia). Cardiolipin biosynthesis occurs mainly in the mitochondria, but there also exists an alternative synthesis route for CDP-diacylglycerol that takes place in the endoplasmic reticulum. This second route may supplement this pathway. All membrane-localized enzymes are coloured dark green in the image. First, dihydroxyacetone phosphate (or glycerone phosphate) from glycolysis is used by the cytosolic enzyme glycerol-3-phosphate dehydrogenase [NAD(+)] to synthesize sn-glycerol 3-phosphate. Second, the mitochondrial outer membrane enzyme glycerol-3-phosphate acyltransferase esterifies an acyl-group to the sn-1 position of sn-glycerol 3-phosphate to form 1-acyl-sn-glycerol 3-phosphate (lysophosphatidic acid or LPA). Third, the enzyme 1-acyl-sn-glycerol-3-phosphate acyltransferase converts LPA into phosphatidic acid (PA or 1,2-diacyl-sn-glycerol 3-phosphate) by esterifying an acyl-group to the sn-2 position of the glycerol backbone. PA is then transferred to the inner mitochondrial membrane to continue cardiolipin synthesis. Fourth, magnesium-dependent phosphatidate cytidylyltransferase catalyzes the conversion of PA into CDP-diacylglycerol. Fifth, CDP-diacylglycerol--glycerol-3-phosphate 3-phosphatidyltransferase synthesizes phosphatidylglycerophosphate (PGP). Sixth, phosphatidylglycerophosphatase and protein-tyrosine phosphatase dephosphorylates PGP to form phosphatidylglycerol (PG). Last, cardiolipin synthase catalyzes the synthesis of cardiolipin by transferring a phosphatidyl group from a second CDP-diacylglycerol to PG. It requires a divalent metal cation cofactor.

References:
PMID 3027100, PMID 3755721, PMID 3015943, PMID 1721057, PMID 16682971, PMID 16141072